Nitrogen metabolism in Bittarella massiliensis GD6
Subsystem of EMBL GEMs Bittarella massiliensis GD6, a genome-scale metabolic model of Bittarella massiliensis GD6. It holds 3 reactions and 2 genes.
The model file names no subsystems; reactions are grouped by the subsystem or pathway that their identifiers have in BiGG, VMH, KEGG or MetaCyc, so a group may be only a fragment of its pathway.

1. Allantoinase, EC 3.5.2.5
   Allantoin + H2O => Allantoate + H+  (cytosol)
   Genes: WP_059004390.1 or WP_059004830.1

2. Nitrite Reductase (Menaquinole-8, periplasm)
   3 Menaquinol 8 [cytosol] + 2 H+ [periplasm] + Nitrite [periplasm] => 3 Menaquinone 8 [cytosol] + 2 H2O [periplasm] + Ammonium [periplasm]

3. Ureidoglycolate hydrolase, EC 3.5.3.19
   2 H+ + H2O + (-)-Ureidoglycolate => CO2 + Glyoxylate + 2 Ammonium  (cytosol)